# Metabolic pathways - Serratia sp. FGI94 (part 2 of 10)
KEGG pathway smaf01100
Organism: Serratia sp. FGI94 (Prokaryotes > Bacteria > Enterobacteria > Serratia)
Projected from a reference pathway through KEGG orthologs, so not all of it need apply to this organism.

## De novo purine biosynthesis, PRPP + glutamine => IMP (module M00048, complete in this genome)
8) 1-(5-Phospho-D-ribosyl)-5-amino-4-imidazolecarboxylate <=> 1-(5'-Phosphoribosyl)-5-amino-4-(N-succinocarboxamide)-imidazole. ATP + 1-(5-Phospho-D-ribosyl)-5-amino-4-imidazolecarboxylate + L-Aspartate <=> ADP + Orthophosphate + 1-(5'-Phosphoribosyl)-5-amino-4-(N-succinocarboxamide)-imidazole (R04591, EC 6.3.2.6). Catalysed by phosphoribosylaminoimidazole-succinocarboxamide synthase: D781_3281.
9) 1-(5'-Phosphoribosyl)-5-amino-4-(N-succinocarboxamide)-imidazole <=> 1-(5'-Phosphoribosyl)-5-amino-4-imidazolecarboxamide. 1-(5'-Phosphoribosyl)-5-amino-4-(N-succinocarboxamide)-imidazole <=> Fumarate + 1-(5'-Phosphoribosyl)-5-amino-4-imidazolecarboxamide (R04559, EC 4.3.2.2). Catalysed by adenylosuccinate lyase: D781_1860.
10) 1-(5'-Phosphoribosyl)-5-amino-4-imidazolecarboxamide <=> 1-(5'-Phosphoribosyl)-5-formamido-4-imidazolecarboxamide. 10-Formyltetrahydrofolate + 1-(5'-Phosphoribosyl)-5-amino-4-imidazolecarboxamide <=> Tetrahydrofolate + 1-(5'-Phosphoribosyl)-5-formamido-4-imidazolecarboxamide (R04560, EC 2.1.2.3). Catalysed by phosphoribosylaminoimidazolecarboxamide formyltransferase / IMP cyclohydrolase: D781_0271.
11) 1-(5'-Phosphoribosyl)-5-formamido-4-imidazolecarboxamide <=> IMP. IMP + H2O <=> 1-(5'-Phosphoribosyl)-5-formamido-4-imidazolecarboxamide (R01127, EC 3.5.4.10). Catalysed by phosphoribosylaminoimidazolecarboxamide formyltransferase / IMP cyclohydrolase: D781_0271.

## Pentose phosphate pathway (Pentose phosphate cycle) (module M00004, complete in this genome)
1) beta-D-Glucose 6-phosphate <=> D-Glucono-1,5-lactone 6-phosphate. beta-D-Glucose 6-phosphate + NADP+ <=> D-Glucono-1,5-lactone 6-phosphate + NADPH + H+ (R02736, EC 1.1.1.363, 1.1.1.49). Catalysed by glucose-6-phosphate 1-dehydrogenase: D781_2511. Alternatively: beta-D-Glucose 6-phosphate + NAD+ <=> D-Glucono-1,5-lactone 6-phosphate + NADH + H+ (R10907, EC 1.1.1.363). Catalysed by glucose-6-phosphate 1-dehydrogenase: D781_2511.
2) D-Glucono-1,5-lactone 6-phosphate <=> 6-Phospho-D-gluconate. D-Glucono-1,5-lactone 6-phosphate + H2O <=> 6-Phospho-D-gluconate (R02035, EC 3.1.1.31). Catalysed by 6-phosphogluconolactonase: D781_1231, D781_4115.
3) 6-Phospho-D-gluconate <=> D-Ribulose 5-phosphate. 6-Phospho-D-gluconate + NADP+ <=> D-Ribulose 5-phosphate + CO2 + NADPH + H+ (R01528, EC 1.1.1.44). Catalysed by 6-phosphogluconate dehydrogenase: D781_1515. Alternatively: 6-Phospho-D-gluconate + NAD+ <=> D-Ribulose 5-phosphate + CO2 + NADH + H+ (R10221, EC 1.1.1.343). Catalysed by 6-phosphogluconate dehydrogenase: D781_1515.
4) D-Ribulose 5-phosphate <=> D-Xylulose 5-phosphate (R01529, EC 5.1.3.1). Catalysed by ribulose-phosphate 3-epimerase: D781_4321.
5) From the product of step 3: D-Ribulose 5-phosphate <=> D-Ribose 5-phosphate. D-Ribose 5-phosphate <=> D-Ribulose 5-phosphate (R01056, EC 5.3.1.6). Catalysed by ribose 5-phosphate isomerase A: D781_3662; ribose 5-phosphate isomerase B: D781_3259.
6) D-Ribose 5-phosphate + D-Xylulose 5-phosphate <=> Sedoheptulose 7-phosphate + D-Glyceraldehyde 3-phosphate. Sedoheptulose 7-phosphate + D-Glyceraldehyde 3-phosphate <=> D-Ribose 5-phosphate + D-Xylulose 5-phosphate (R01641, EC 2.2.1.1). Catalysed by transketolase: D781_2338, D781_2339, D781_3109, D781_3110, D781_3261, D781_3674, D781_3884, D781_3885.
7) Sedoheptulose 7-phosphate + D-Glyceraldehyde 3-phosphate <=> D-Erythrose 4-phosphate + D-Fructose 6-phosphate (R08575, EC 2.2.1.2). Catalysed by transaldolase: D781_0638, D781_3260.
8) D-Erythrose 4-phosphate + D-Xylulose 5-phosphate <=> D-Fructose 6-phosphate + D-Glyceraldehyde 3-phosphate. D-Fructose 6-phosphate + D-Glyceraldehyde 3-phosphate <=> D-Erythrose 4-phosphate + D-Xylulose 5-phosphate (R01067, EC 2.2.1.1). Catalysed by transketolase: D781_2338, D781_2339, D781_3109, D781_3110, D781_3261, D781_3674, D781_3884, D781_3885.
9) D-Fructose 6-phosphate <=> alpha-D-Glucose 6-phosphate. alpha-D-Glucose 6-phosphate <=> D-Fructose 6-phosphate (R13199, EC 5.3.1.9). Catalysed by glucose-6-phosphate isomerase: D781_4206.
10) alpha-D-Glucose 6-phosphate <=> beta-D-Glucose 6-phosphate (R02739, EC 5.1.3.15, 5.3.1.9). Catalysed by glucose-6-phosphate 1-epimerase: D781_2476; glucose-6-phosphate isomerase: D781_4206.

## Valine/isoleucine biosynthesis, pyruvate => valine / 2-oxobutanoate => isoleucine (module M00019, complete in this genome)
1) Pyruvate <=> (S)-2-Acetolactate. (S)-2-Acetolactate + CO2 <=> 2 Pyruvate (R00226, EC 2.2.1.6). Catalysed by acetolactate synthase I/II/III large subunit: D781_0688, D781_0703, D781_3083, D781_3217, D781_3677, D781_4418; acetolactate synthase I/III small subunit: D781_0687, D781_0704; acetolactate synthase II small subunit: D781_4417.
2) (S)-2-Acetolactate <=> 3-Hydroxy-3-methyl-2-oxobutanoic acid (R05071, EC 1.1.1.86). Catalysed by ketol-acid reductoisomerase: D781_4410.
3) 3-Hydroxy-3-methyl-2-oxobutanoic acid => (R)-2,3-Dihydroxy-3-methylbutanoate. (R)-2,3-Dihydroxy-3-methylbutanoate + NADP+ <=> 3-Hydroxy-3-methyl-2-oxobutanoic acid + NADPH + H+ (R04440, EC 1.1.1.86). Catalysed by ketol-acid reductoisomerase: D781_4410.
Alternative to steps 2-3: (S)-2-Acetolactate => (R)-2,3-Dihydroxy-3-methylbutanoate. (R)-2,3-Dihydroxy-3-methylbutanoate + NADP+ <=> (S)-2-Acetolactate + NADPH + H+ (R04439, EC 1.1.1.86). Catalysed by ketol-acid reductoisomerase: D781_4410.
4) (R)-2,3-Dihydroxy-3-methylbutanoate <=> 3-Methyl-2-oxobutanoic acid. (R)-2,3-Dihydroxy-3-methylbutanoate <=> 3-Methyl-2-oxobutanoic acid + H2O (R04441, EC 4.2.1.9). Catalysed by dihydroxy-acid dehydratase: D781_4415.
5) 3-Methyl-2-oxobutanoic acid <=> L-Valine. L-Valine + 2-Oxoglutarate <=> 3-Methyl-2-oxobutanoic acid + L-Glutamate (R01214, EC 2.6.1.42). Catalysed by branched-chain amino acid aminotransferase: D781_4416.
6) New starting compound: 2-Oxobutanoate <=> (S)-2-Aceto-2-hydroxybutanoate. Pyruvate + 2-Oxobutanoate <=> (S)-2-Aceto-2-hydroxybutanoate + CO2 (R08648, EC 2.2.1.6). Catalysed by acetolactate synthase I/II/III large subunit: D781_0688, D781_0703, D781_3083, D781_3217, D781_3677, D781_4418; acetolactate synthase I/III small subunit: D781_0687, D781_0704; acetolactate synthase II small subunit: D781_4417.
7) (S)-2-Aceto-2-hydroxybutanoate <=> (R)-3-Hydroxy-3-methyl-2-oxopentanoate (R05069, EC 1.1.1.86). Catalysed by ketol-acid reductoisomerase: D781_4410.
8) (R)-3-Hydroxy-3-methyl-2-oxopentanoate => (R)-2,3-Dihydroxy-3-methylpentanoate. (R)-2,3-Dihydroxy-3-methylpentanoate + NADP+ <=> (R)-3-Hydroxy-3-methyl-2-oxopentanoate + NADPH + H+ (R05068, EC 1.1.1.86). Catalysed by ketol-acid reductoisomerase: D781_4410.
9) (R)-2,3-Dihydroxy-3-methylpentanoate <=> (S)-3-Methyl-2-oxopentanoic acid. (R)-2,3-Dihydroxy-3-methylpentanoate <=> (S)-3-Methyl-2-oxopentanoic acid + H2O (R05070, EC 4.2.1.9). Catalysed by dihydroxy-acid dehydratase: D781_4415.
10) (S)-3-Methyl-2-oxopentanoic acid <=> L-Isoleucine. L-Isoleucine + 2-Oxoglutarate <=> (S)-3-Methyl-2-oxopentanoic acid + L-Glutamate (R02199, EC 2.6.1.42). Catalysed by branched-chain amino acid aminotransferase: D781_4416.

## Methionine salvage pathway (module M00034, complete in this genome)
1) L-Methionine <=> S-Adenosyl-L-methionine. Orthophosphate + Diphosphate + S-Adenosyl-L-methionine <=> ATP + L-Methionine + H2O (R00177, EC 2.5.1.6). Catalysed by S-adenosylmethionine synthetase: D781_3695.
2) S-Adenosyl-L-methionine <=> S-Adenosylmethioninamine. S-Adenosyl-L-methionine + H+ <=> S-Adenosylmethioninamine + CO2 (R00178, EC 4.1.1.50). Catalysed by S-adenosylmethionine decarboxylase: D781_3729.
3) S-Adenosylmethioninamine <=> 5'-Methylthioadenosine. S-Adenosylmethioninamine + Putrescine <=> 5'-Methylthioadenosine + Spermidine (R01920, EC 2.5.1.16). Catalysed by spermidine synthase: D781_3728.
4) 5'-Methylthioadenosine <=> 5-Methylthio-D-ribose. 5'-Methylthioadenosine + H2O <=> Adenine + 5-Methylthio-D-ribose (R01401, EC 3.2.2.9). Catalysed by adenosylhomocysteine nucleosidase: D781_0740.
5) 5-Methylthio-D-ribose <=> S-Methyl-5-thio-D-ribose 1-phosphate. ATP + 5-Methylthio-D-ribose <=> ADP + S-Methyl-5-thio-D-ribose 1-phosphate (R04143, EC 2.7.1.100). Catalysed by 5-methylthioribose kinase: D781_0896.
Alternative to steps 4-5: 5'-Methylthioadenosine <=> S-Methyl-5-thio-D-ribose 1-phosphate. 5'-Methylthioadenosine + Orthophosphate <=> Adenine + S-Methyl-5-thio-D-ribose 1-phosphate (R01402, EC 2.4.2.28). Catalysed by purine-nucleoside/S-methyl-5'-thioadenosine phosphorylase / adenosine deaminase: D781_0846.
6) S-Methyl-5-thio-D-ribose 1-phosphate <=> S-Methyl-5-thio-D-ribulose 1-phosphate (R04420, EC 5.3.1.23). Catalysed by methylthioribose-1-phosphate isomerase: D781_0895.
7) S-Methyl-5-thio-D-ribulose 1-phosphate <=> 2,3-Diketo-5-methylthiopentyl-1-phosphate. S-Methyl-5-thio-D-ribulose 1-phosphate <=> 2,3-Diketo-5-methylthiopentyl-1-phosphate + H2O (R07392, EC 4.2.1.109). Catalysed by methylthioribulose-1-phosphate dehydratase: D781_0892.
8) 2,3-Diketo-5-methylthiopentyl-1-phosphate <=> 2-Hydroxy-3-keto-5-methylthiopentenyl-1-phosphate. Reaction R07393. No gene is listed for this step.
9) 2-Hydroxy-3-keto-5-methylthiopentenyl-1-phosphate <=> 1,2-Dihydroxy-5-(methylthio)pent-1-en-3-one. Reaction R07394. No gene is listed for this step.
Alternative to steps 8-9: 2,3-Diketo-5-methylthiopentyl-1-phosphate <=> 1,2-Dihydroxy-5-(methylthio)pent-1-en-3-one. 2,3-Diketo-5-methylthiopentyl-1-phosphate + H2O <=> 1,2-Dihydroxy-5-(methylthio)pent-1-en-3-one + Orthophosphate (R07395, EC 3.1.3.77). Catalysed by enolase-phosphatase E1: D781_0893.
10) 1,2-Dihydroxy-5-(methylthio)pent-1-en-3-one <=> 4-Methylthio-2-oxobutanoic acid. 1,2-Dihydroxy-5-(methylthio)pent-1-en-3-one + Oxygen <=> 4-Methylthio-2-oxobutanoic acid + Formate (R07364, EC 1.13.11.54). Catalysed by 1,2-dihydroxy-3-keto-5-methylthiopentene dioxygenase: D781_0894.
11) 4-Methylthio-2-oxobutanoic acid <=> L-Methionine. 4-Methylthio-2-oxobutanoic acid + L-Glutamate <=> L-Methionine + 2-Oxoglutarate (R07396, EC 2.6.1.57). Catalysed by aromatic-amino-acid transaminase: D781_4179.

## Heme biosynthesis, plants and bacteria, glutamate => heme (module M00121, complete in this genome)
1) L-Glutamate <=> L-Glutamyl-tRNA(Glu). tRNA(Glu) + L-Glutamate + ATP <=> L-Glutamyl-tRNA(Glu) + Diphosphate + AMP (R05578, EC 6.1.1.17). Catalysed by glutamyl-tRNA synthetase: D781_3199.
2) L-Glutamyl-tRNA(Glu) <=> (S)-4-Amino-5-oxopentanoate. L-Glutamyl-tRNA(Glu) + NADPH + H+ <=> (S)-4-Amino-5-oxopentanoate + tRNA(Glu) + NADP+ (R04109, EC 1.2.1.70). Catalysed by glutamyl-tRNA reductase: D781_2556.
3) (S)-4-Amino-5-oxopentanoate <=> 5-Aminolevulinate. 5-Aminolevulinate <=> (S)-4-Amino-5-oxopentanoate (R02272, EC 5.4.3.8). Catalysed by glutamate-1-semialdehyde 2,1-aminomutase: D781_0735.
4) 5-Aminolevulinate <=> Porphobilinogen. 2 5-Aminolevulinate <=> Porphobilinogen + 2 H2O (R00036, EC 4.2.1.24). Catalysed by porphobilinogen synthase: D781_0221, D781_1772.
5) Porphobilinogen <=> Hydroxymethylbilane. 4 Porphobilinogen + H2O <=> Hydroxymethylbilane + 4 Ammonia (R00084, EC 2.5.1.61). Catalysed by hydroxymethylbilane synthase: D781_0152.
6) Hydroxymethylbilane <=> Uroporphyrinogen III. Hydroxymethylbilane <=> Uroporphyrinogen III + H2O (R03165, EC 4.2.1.75). Catalysed by uroporphyrinogen-III synthase: D781_0151.
7) Uroporphyrinogen III <=> Coproporphyrinogen III. Uroporphyrinogen III <=> Coproporphyrinogen III + 4 CO2 (R03197, EC 4.1.1.37). Catalysed by uroporphyrinogen decarboxylase: D781_0265.
8) Coproporphyrinogen III <=> Protoporphyrinogen IX. Coproporphyrinogen III + Oxygen <=> Protoporphyrinogen IX + 2 CO2 + 2 H2O (R03220, EC 1.3.3.3). Catalysed by coproporphyrinogen III oxidase: D781_3245. Alternatively: Coproporphyrinogen III + 2 S-Adenosyl-L-methionine <=> Protoporphyrinogen IX + 2 CO2 + 2 L-Methionine + 2 5'-Deoxyadenosine (R06895, EC 1.3.98.3). Catalysed by oxygen-independent coproporphyrinogen III oxidase: D781_4547.
9) Protoporphyrinogen IX <=> Protoporphyrin. Protoporphyrinogen IX + 3 Quinone <=> Protoporphyrin + 3 Hydroquinone (R09489, EC 1.3.5.3). Catalysed by menaquinone-dependent protoporphyrinogen oxidase: D781_0232.
10) Protoporphyrin <=> Heme. Protoporphyrin + Fe2+ <=> Heme + 2 H+ (R00310, EC 4.98.1.1). Catalysed by protoporphyrin/coproporphyrin ferrochelatase: D781_1066.

## Histidine biosynthesis, PRPP => histidine (module M00026, complete in this genome)
1) 5-Phospho-alpha-D-ribose 1-diphosphate <=> 1-(5-Phospho-D-ribosyl)-ATP. 1-(5-Phospho-D-ribosyl)-ATP + Diphosphate <=> ATP + 5-Phospho-alpha-D-ribose 1-diphosphate (R01071, EC 2.4.2.17). Catalysed by ATP phosphoribosyltransferase: D781_1523.
2) 1-(5-Phospho-D-ribosyl)-ATP <=> Phosphoribosyl-AMP. 1-(5-Phospho-D-ribosyl)-ATP + H2O <=> Phosphoribosyl-AMP + Diphosphate (R04035, EC 3.6.1.31). Catalysed by phosphoribosyl-AMP cyclohydrolase / phosphoribosyl-ATP pyrophosphohydrolase: D781_1516.
3) Phosphoribosyl-AMP <=> 5-(5-Phospho-D-ribosylaminoformimino)-1-(5-phosphoribosyl)-imidazole-4-carboxamide. Phosphoribosyl-AMP + H2O <=> 5-(5-Phospho-D-ribosylaminoformimino)-1-(5-phosphoribosyl)-imidazole-4-carboxamide (R04037, EC 3.5.4.19). Catalysed by phosphoribosyl-AMP cyclohydrolase / phosphoribosyl-ATP pyrophosphohydrolase: D781_1516.
4) 5-(5-Phospho-D-ribosylaminoformimino)-1-(5-phosphoribosyl)-imidazole-4-carboxamide <=> N-(5'-Phospho-D-1'-ribulosylformimino)-5-amino-1-(5''-phospho-D-ribosyl)-4-imidazolecarboxamide (R04640, EC 5.3.1.16). Catalysed by phosphoribosylformimino-5-aminoimidazole carboxamide ribotide isomerase: D781_1518.
5) N-(5'-Phospho-D-1'-ribulosylformimino)-5-amino-1-(5''-phospho-D-ribosyl)-4-imidazolecarboxamide <=> D-erythro-1-(Imidazol-4-yl)glycerol 3-phosphate. N-(5'-Phospho-D-1'-ribulosylformimino)-5-amino-1-(5''-phospho-D-ribosyl)-4-imidazolecarboxamide + L-Glutamine <=> D-erythro-1-(Imidazol-4-yl)glycerol 3-phosphate + 1-(5'-Phosphoribosyl)-5-amino-4-imidazolecarboxamide + L-Glutamate (R04558, EC 4.3.2.10). Catalysed by imidazole glycerol-phosphate synthase subunit HisF: D781_1517; imidazole glycerol-phosphate synthase subunit HisH: D781_1519.
6) D-erythro-1-(Imidazol-4-yl)glycerol 3-phosphate <=> 3-(Imidazol-4-yl)-2-oxopropyl phosphate. D-erythro-1-(Imidazol-4-yl)glycerol 3-phosphate <=> 3-(Imidazol-4-yl)-2-oxopropyl phosphate + H2O (R03457, EC 4.2.1.19). Catalysed by imidazoleglycerol-phosphate dehydratase / histidinol-phosphatase: D781_1520.
7) 3-(Imidazol-4-yl)-2-oxopropyl phosphate <=> L-Histidinol phosphate. L-Histidinol phosphate + 2-Oxoglutarate <=> 3-(Imidazol-4-yl)-2-oxopropyl phosphate + L-Glutamate (R03243, EC 2.6.1.9). Catalysed by histidinol-phosphate aminotransferase: D781_1521, D781_2185.
8) L-Histidinol phosphate <=> L-Histidinol. L-Histidinol phosphate + H2O <=> L-Histidinol + Orthophosphate (R03013, EC 3.1.3.15). Catalysed by imidazoleglycerol-phosphate dehydratase / histidinol-phosphatase: D781_1520.
9) L-Histidinol <=> L-Histidinal. L-Histidinol + NAD+ <=> L-Histidinal + NADH + H+ (R03012, EC 1.1.1.23). Catalysed by histidinol dehydrogenase: D781_1522.
10) L-Histidinal <=> L-Histidine. L-Histidinal + H2O + NAD+ <=> L-Histidine + NADH + H+ (R01163, EC 1.1.1.23). Catalysed by histidinol dehydrogenase: D781_1522.

## KDO2-lipid A biosynthesis, Raetz pathway, LpxL-LpxM type (module M00060, complete in this genome)
1) UDP-N-acetyl-alpha-D-glucosamine <=> UDP-3-O-(3-hydroxytetradecanoyl)-N-acetylglucosamine. (3R)-3-Hydroxytetradecanoyl-[acyl-carrier protein] + UDP-N-acetyl-alpha-D-glucosamine <=> Acyl-carrier protein + UDP-3-O-(3-hydroxytetradecanoyl)-N-acetylglucosamine (R04567, EC 2.3.1.129). Catalysed by UDP-N-acetylglucosamine acyltransferase: D781_3516.
2) UDP-3-O-(3-hydroxytetradecanoyl)-N-acetylglucosamine <=> UDP-3-O-(3-hydroxytetradecanoyl)-D-glucosamine. UDP-3-O-(3-hydroxytetradecanoyl)-N-acetylglucosamine + H2O <=> UDP-3-O-(3-hydroxytetradecanoyl)-D-glucosamine + Acetate (R04587, EC 3.5.1.108). Catalysed by UDP-3-O-[3-hydroxymyristoyl] N-acetylglucosamine deacetylase: D781_0721.
3) UDP-3-O-(3-hydroxytetradecanoyl)-D-glucosamine <=> UDP-2,3-bis(3-hydroxytetradecanoyl)glucosamine. UDP-3-O-(3-hydroxytetradecanoyl)-D-glucosamine + (3R)-3-Hydroxytetradecanoyl-[acyl-carrier protein] <=> UDP-2,3-bis(3-hydroxytetradecanoyl)glucosamine + Acyl-carrier protein (R04550, EC 2.3.1.191). Catalysed by UDP-3-O-[3-hydroxymyristoyl] glucosamine N-acyltransferase: D781_3518.
4) UDP-2,3-bis(3-hydroxytetradecanoyl)glucosamine <=> Lipid X. UDP-2,3-bis(3-hydroxytetradecanoyl)glucosamine + H2O <=> UMP + Lipid X (R04549, EC 3.6.1.54). Catalysed by UDP-2,3-diacylglucosamine hydrolase: D781_1086.
5) UDP-2,3-bis(3-hydroxytetradecanoyl)glucosamine + Lipid X <=> Lipid A disaccharide. UDP-2,3-bis(3-hydroxytetradecanoyl)glucosamine + Lipid X <=> UDP + Lipid A disaccharide (R04606, EC 2.4.1.182). Catalysed by lipid-A-disaccharide synthase: D781_3515.
6) Lipid A disaccharide <=> 2,3,2'3'-Tetrakis(3-hydroxytetradecanoyl)-D-glucosaminyl-1,6-beta-D-glucosamine 1,4'-bisphosphate. ATP + Lipid A disaccharide <=> ADP + 2,3,2'3'-Tetrakis(3-hydroxytetradecanoyl)-D-glucosaminyl-1,6-beta-D-glucosamine 1,4'-bisphosphate (R04657, EC 2.7.1.130). Catalysed by tetraacyldisaccharide 4'-kinase: D781_1619.
7) 2,3,2'3'-Tetrakis(3-hydroxytetradecanoyl)-D-glucosaminyl-1,6-beta-D-glucosamine 1,4'-bisphosphate <=> 3-Deoxy-D-manno-octulosonyl-lipid IV(A). 2,3,2'3'-Tetrakis(3-hydroxytetradecanoyl)-D-glucosaminyl-1,6-beta-D-glucosamine 1,4'-bisphosphate + CMP-3-deoxy-D-manno-octulosonate <=> 3-Deoxy-D-manno-octulosonyl-lipid IV(A) + CMP (R04658, EC 2.4.99.12). Catalysed by 3-deoxy-D-manno-octulosonic-acid transferase: D781_4501.
8) 3-Deoxy-D-manno-octulosonyl-lipid IV(A) <=> KDO2-lipid IVA. 3-Deoxy-D-manno-octulosonyl-lipid IV(A) + CMP-3-deoxy-D-manno-octulosonate <=> KDO2-lipid IVA + CMP (R05074, EC 2.4.99.13). Catalysed by 3-deoxy-D-manno-octulosonic-acid transferase: D781_4501.
9) KDO2-lipid IVA <=> Lauroyl-KDO2-lipid IV(A). Dodecanoyl-[acyl-carrier protein] + KDO2-lipid IVA <=> Lauroyl-KDO2-lipid IV(A) + Acyl-carrier protein (R05146, EC 2.3.1.241). Catalysed by Kdo2-lipid IVA lauroyltransferase/acyltransferase: D781_1795, D781_2873.
10) Lauroyl-KDO2-lipid IV(A) <=> KDO2-lipid A. Tetradecanoyl-[acp] + Lauroyl-KDO2-lipid IV(A) <=> KDO2-lipid A + Acyl-carrier protein (R05075, EC 2.3.1.243). Catalysed by lauroyl-Kdo2-lipid IVA myristoyltransferase: D781_2514.

## Glycolysis (Embden-Meyerhof pathway), glucose => pyruvate (module M00001, complete in this genome)
1) alpha-D-Glucose <=> alpha-D-Glucose 6-phosphate. ATP + alpha-D-Glucose <=> ADP + alpha-D-Glucose 6-phosphate (R01786, EC 2.7.1.2). Catalysed by glucokinase: D781_3189.
2) alpha-D-Glucose 6-phosphate <=> D-Fructose 6-phosphate. Reaction R13199 (D781_4206), as in step 9 of module M00004.
3) D-Fructose 6-phosphate <=> D-Fructose 1,6-bisphosphate. ATP + D-Fructose 6-phosphate <=> ADP + D-Fructose 1,6-bisphosphate (R00756, EC 2.7.1.11). Catalysed by 6-phosphofructokinase 1: D781_4474.
4) D-Fructose 1,6-bisphosphate <=> Glycerone phosphate + D-Glyceraldehyde 3-phosphate (R01068, EC 4.1.2.13). Catalysed by fructose-bisphosphate aldolase, class II: D781_3667; fructose-bisphosphate aldolase, class I: D781_3324.
5) Glycerone phosphate <=> D-Glyceraldehyde 3-phosphate. D-Glyceraldehyde 3-phosphate <=> Glycerone phosphate (R01015, EC 5.3.1.1). Catalysed by triosephosphate isomerase (TIM): D781_4472.
6) D-Glyceraldehyde 3-phosphate <=> 3-Phospho-D-glyceroyl phosphate. D-Glyceraldehyde 3-phosphate + Orthophosphate + NAD+ <=> 3-Phospho-D-glyceroyl phosphate + NADH + H+ (R01061, EC 1.2.1.12). Catalysed by glyceraldehyde 3-phosphate dehydrogenase (phosphorylating): D781_2316, D781_2475.
7) 3-Phospho-D-glyceroyl phosphate <=> 3-Phospho-D-glycerate. ATP + 3-Phospho-D-glycerate <=> ADP + 3-Phospho-D-glyceroyl phosphate (R01512, EC 2.7.2.3). Catalysed by phosphoglycerate kinase: D781_3668.
8) 3-Phospho-D-glycerate <=> 2-Phospho-D-glycerate. 2-Phospho-D-glycerate <=> 3-Phospho-D-glycerate (R01518, EC 5.4.2.11, 5.4.2.12). Catalysed by 2,3-bisphosphoglycerate-dependent phosphoglycerate mutase: D781_1218; 2,3-bisphosphoglycerate-independent phosphoglycerate mutase: D781_4485; 2,3-bisphosphoglycerate-dependent phosphoglycerate mutase: D781_0627.
9) 2-Phospho-D-glycerate <=> Phosphoenolpyruvate. 2-Phospho-D-glycerate <=> Phosphoenolpyruvate + H2O (R00658, EC 4.2.1.11). Catalysed by enolase 1/2/3: D781_0756.
10) Phosphoenolpyruvate <=> Pyruvate. ATP + Pyruvate <=> ADP + Phosphoenolpyruvate (R00200, EC 2.7.1.40). Catalysed by pyruvate kinase: D781_2037, D781_2513.

## Lysine biosynthesis, succinyl-DAP pathway, aspartate => lysine (module M00016, complete in this genome)
1) L-Aspartate <=> 4-Phospho-L-aspartate. ATP + L-Aspartate <=> ADP + 4-Phospho-L-aspartate (R00480, EC 2.7.2.4). Catalysed by aspartate kinase: D781_4208; bifunctional aspartokinase / homoserine dehydrogenase 1: D781_0633; bifunctional aspartokinase / homoserine dehydrogenase 2: D781_4453.
2) 4-Phospho-L-aspartate <=> L-Aspartate 4-semialdehyde. L-Aspartate 4-semialdehyde + Orthophosphate + NADP+ <=> 4-Phospho-L-aspartate + NADPH + H+ (R02291, EC 1.2.1.11). Catalysed by aspartate-semialdehyde dehydrogenase: D781_4361.
3) L-Aspartate 4-semialdehyde <=> (2S,4S)-4-Hydroxy-2,3,4,5-tetrahydrodipicolinate. L-Aspartate 4-semialdehyde + Pyruvate <=> (2S,4S)-4-Hydroxy-2,3,4,5-tetrahydrodipicolinate + H2O (R10147, EC 4.3.3.7). Catalysed by 4-hydroxy-tetrahydrodipicolinate synthase: D781_0451, D781_1278, D781_2042, D781_2085, D781_3283.
4) (2S,4S)-4-Hydroxy-2,3,4,5-tetrahydrodipicolinate <=> 2,3,4,5-Tetrahydrodipicolinate. 2,3,4,5-Tetrahydrodipicolinate + NAD+ + H2O <=> (2S,4S)-4-Hydroxy-2,3,4,5-tetrahydrodipicolinate + NADH + H+ (R04198, EC 1.17.1.8). Catalysed by 4-hydroxy-tetrahydrodipicolinate reductase: D781_0655. Alternatively: 2,3,4,5-Tetrahydrodipicolinate + NADP+ + H2O <=> (2S,4S)-4-Hydroxy-2,3,4,5-tetrahydrodipicolinate + NADPH + H+ (R04199, EC 1.17.1.8). Catalysed by 4-hydroxy-tetrahydrodipicolinate reductase: D781_0655.
5) 2,3,4,5-Tetrahydrodipicolinate <=> N-Succinyl-2-L-amino-6-oxoheptanedioate. Succinyl-CoA + 2,3,4,5-Tetrahydrodipicolinate + H2O <=> CoA + N-Succinyl-2-L-amino-6-oxoheptanedioate (R04365, EC 2.3.1.117). Catalysed by 2,3,4,5-tetrahydropyridine-2,6-dicarboxylate N-succinyltransferase: D781_3532.
6) N-Succinyl-2-L-amino-6-oxoheptanedioate <=> N-Succinyl-LL-2,6-diaminoheptanedioate. N-Succinyl-LL-2,6-diaminoheptanedioate + 2-Oxoglutarate <=> N-Succinyl-2-L-amino-6-oxoheptanedioate + L-Glutamate (R04475, EC 2.6.1.17). Catalysed by acetylornithine/N-succinyldiaminopimelate aminotransferase: D781_4301.
7) N-Succinyl-LL-2,6-diaminoheptanedioate <=> LL-2,6-Diaminoheptanedioate. N-Succinyl-LL-2,6-diaminoheptanedioate + H2O <=> Succinate + LL-2,6-Diaminoheptanedioate (R02734, EC 3.5.1.18). Catalysed by succinyl-diaminopimelate desuccinylase: D781_3276.
8) LL-2,6-Diaminoheptanedioate <=> meso-2,6-Diaminoheptanedioate (R02735, EC 5.1.1.7). Catalysed by diaminopimelate epimerase: D781_0156.
9) meso-2,6-Diaminoheptanedioate <=> L-Lysine. meso-2,6-Diaminoheptanedioate <=> L-Lysine + CO2 (R00451, EC 4.1.1.20). Catalysed by diaminopimelate decarboxylase: D781_3583.

## Riboflavin biosynthesis, plants and bacteria, GTP => riboflavin/FMN/FAD (module M00125, complete in this genome)
1) GTP <=> 2,5-Diamino-6-(5-phospho-D-ribosylamino)pyrimidin-4(3H)-one. GTP + 4 H2O <=> Formate + 2,5-Diamino-6-(5-phospho-D-ribosylamino)pyrimidin-4(3H)-one + 2 Orthophosphate (R00425, EC 3.5.4.25). Catalysed by GTP cyclohydrolase II: D781_2402.
2) 2,5-Diamino-6-(5-phospho-D-ribosylamino)pyrimidin-4(3H)-one <=> 5-Amino-6-(5'-phosphoribosylamino)uracil. 2,5-Diamino-6-(5-phospho-D-ribosylamino)pyrimidin-4(3H)-one + H2O <=> 5-Amino-6-(5'-phosphoribosylamino)uracil + Ammonia (R03459, EC 3.5.4.26). Catalysed by diaminohydroxyphosphoribosylaminopyrimidine deaminase / 5-amino-6-(5-phosphoribosylamino)uracil reductase: D781_0985.
3) 5-Amino-6-(5'-phosphoribosylamino)uracil <=> 5-Amino-6-(5'-phospho-D-ribitylamino)uracil. 5-Amino-6-(5'-phospho-D-ribitylamino)uracil + NADP+ <=> 5-Amino-6-(5'-phosphoribosylamino)uracil + NADPH + H+ (R03458, EC 1.1.1.193). Catalysed by diaminohydroxyphosphoribosylaminopyrimidine deaminase / 5-amino-6-(5-phosphoribosylamino)uracil reductase: D781_0985.
4) 5-Amino-6-(5'-phospho-D-ribitylamino)uracil <=> 5-Amino-6-(1-D-ribitylamino)uracil. 5-Amino-6-(5'-phospho-D-ribitylamino)uracil + H2O <=> 5-Amino-6-(1-D-ribitylamino)uracil + Orthophosphate (R07280, EC 3.1.3.104). Catalysed by FMN hydrolase / 5-amino-6-(5-phospho-D-ribitylamino)uracil phosphatase: D781_0159.
5) New starting compound: D-Ribulose 5-phosphate <=> L-3,4-Dihydroxybutan-2-one 4-phosphate. D-Ribulose 5-phosphate <=> L-3,4-Dihydroxybutan-2-one 4-phosphate + Formate (R07281, EC 4.1.99.12). Catalysed by 3,4-dihydroxy 2-butanone 4-phosphate synthase: D781_4008.
6) 5-Amino-6-(1-D-ribitylamino)uracil + L-3,4-Dihydroxybutan-2-one 4-phosphate <=> 6,7-Dimethyl-8-(D-ribityl)lumazine. 5-Amino-6-(1-D-ribitylamino)uracil + L-3,4-Dihydroxybutan-2-one 4-phosphate <=> 6,7-Dimethyl-8-(D-ribityl)lumazine + 2 H2O + Orthophosphate (R04457, EC 2.5.1.78). Catalysed by 6,7-dimethyl-8-ribityllumazine synthase: D781_0986.
7) 6,7-Dimethyl-8-(D-ribityl)lumazine <=> Riboflavin. 2 6,7-Dimethyl-8-(D-ribityl)lumazine <=> Riboflavin + 5-Amino-6-(1-D-ribitylamino)uracil (R00066, EC 2.5.1.9). Catalysed by riboflavin synthase: D781_2052.
8) Riboflavin <=> FMN. ATP + Riboflavin <=> ADP + FMN (R00549, EC 2.7.1.26). Catalysed by riboflavin kinase / FMN adenylyltransferase: D781_0647.
9) FMN <=> FAD. ATP + FMN <=> Diphosphate + FAD (R00161, EC 2.7.7.2). Catalysed by riboflavin kinase / FMN adenylyltransferase: D781_0647.

## Menaquinone biosynthesis, chorismate (+ polyprenyl-PP) => menaquinol (module M00116, complete in this genome)
1) Chorismate <=> Isochorismate (R01717, EC 5.4.4.2). Catalysed by isochorismate synthase: D781_3207; menaquinone-specific isochorismate synthase: D781_3077.
2) Isochorismate <=> 2-Succinyl-5-enolpyruvyl-6-hydroxy-3-cyclohexene-1-carboxylate. Isochorismate + 2-Oxoglutarate <=> 2-Succinyl-5-enolpyruvyl-6-hydroxy-3-cyclohexene-1-carboxylate + CO2 (R08165, EC 2.2.1.9). Catalysed by 2-succinyl-5-enolpyruvyl-6-hydroxy-3-cyclohexene-1-carboxylate synthase: D781_3076.
3) 2-Succinyl-5-enolpyruvyl-6-hydroxy-3-cyclohexene-1-carboxylate <=> (1R,6R)-6-Hydroxy-2-succinylcyclohexa-2,4-diene-1-carboxylate. 2-Succinyl-5-enolpyruvyl-6-hydroxy-3-cyclohexene-1-carboxylate <=> (1R,6R)-6-Hydroxy-2-succinylcyclohexa-2,4-diene-1-carboxylate + Pyruvate (R08166, EC 4.2.99.20). Catalysed by 2-succinyl-6-hydroxy-2,4-cyclohexadiene-1-carboxylate synthase: D781_3075.
4) (1R,6R)-6-Hydroxy-2-succinylcyclohexa-2,4-diene-1-carboxylate <=> 2-Succinylbenzoate. 2-Succinylbenzoate + H2O <=> (1R,6R)-6-Hydroxy-2-succinylcyclohexa-2,4-diene-1-carboxylate (R04031, EC 4.2.1.113). Catalysed by o-succinylbenzoate synthase: D781_3073.
5) 2-Succinylbenzoate <=> 2-Succinylbenzoyl-CoA. ATP + 2-Succinylbenzoate + CoA <=> AMP + Diphosphate + 2-Succinylbenzoyl-CoA (R04030, EC 6.2.1.26). Catalysed by o-succinylbenzoate---CoA ligase: D781_3072.
6) 2-Succinylbenzoyl-CoA <=> 1,4-Dihydroxy-2-naphthoyl-CoA. 2-Succinylbenzoyl-CoA <=> 1,4-Dihydroxy-2-naphthoyl-CoA + H2O (R07263, EC 4.1.3.36). Catalysed by naphthoate synthase: D781_3074.
7) 1,4-Dihydroxy-2-naphthoyl-CoA <=> 1,4-Dihydroxy-2-naphthoate. 1,4-Dihydroxy-2-naphthoyl-CoA + H2O <=> 1,4-Dihydroxy-2-naphthoate + CoA (R07262, EC 3.1.2.28). Catalysed by 1,4-dihydroxy-2-naphthoyl-CoA hydrolase: D781_2027.
8) 1,4-Dihydroxy-2-naphthoate + all-trans-Polyprenyl diphosphate <=> Demethylmenaquinol. all-trans-Polyprenyl diphosphate + 1,4-Dihydroxy-2-naphthoate <=> Demethylmenaquinol + Diphosphate + CO2 (R10757, EC 2.5.1.74). Catalysed by 1,4-dihydroxy-2-naphthoate polyprenyltransferase: D781_4462.
9) Demethylmenaquinol <=> Menaquinol. Demethylmenaquinol + S-Adenosyl-L-methionine <=> Menaquinol + S-Adenosyl-L-homocysteine (R09736, EC 2.1.1.163). Catalysed by demethylmenaquinone methyltransferase / 2-methoxy-6-polyprenyl-1,4-benzoquinol methylase: D781_0214.

## Ubiquinone biosynthesis, prokaryotes, chorismate (+ polyprenyl-PP) => ubiquinol (module M00117, complete in this genome)
1) Chorismate <=> 4-Hydroxybenzoate. 4-Hydroxybenzoate + Pyruvate <=> Chorismate (R01302, EC 4.1.3.40). Catalysed by chorismate lyase: D781_4196.
2) 4-Hydroxybenzoate + all-trans-Polyprenyl diphosphate <=> 4-Hydroxy-3-polyprenylbenzoate. all-trans-Polyprenyl diphosphate + 4-Hydroxybenzoate <=> 4-Hydroxy-3-polyprenylbenzoate + Diphosphate (R05000, EC 2.5.1.39). Catalysed by 4-hydroxybenzoate polyprenyltransferase: D781_4195.
3) 4-Hydroxy-3-polyprenylbenzoate <=> 2-Polyprenylphenol. 2-Polyprenylphenol + CO2 <=> 4-Hydroxy-3-polyprenylbenzoate (R04985, EC 4.1.1.98). Catalysed by 4-hydroxy-3-polyprenylbenzoate decarboxylase: D781_0224; flavin prenyltransferase: D781_3124.
4) 2-Polyprenylphenol <=> 2-Polyprenyl-6-hydroxyphenol. 2-Polyprenylphenol + NADPH + H+ + Oxygen <=> 2-Polyprenyl-6-hydroxyphenol + NADP+ + H2O (R08768, EC 1.14.13.240). Catalysed by 2-polyprenylphenol 6-hydroxylase: D781_3654.
5) 2-Polyprenyl-6-hydroxyphenol <=> 2-Polyprenyl-6-methoxyphenol. 2-Polyprenyl-6-hydroxyphenol + S-Adenosyl-L-methionine <=> 2-Polyprenyl-6-methoxyphenol + S-Adenosyl-L-homocysteine (R08769, EC 2.1.1.222). Catalysed by 2-polyprenyl-6-hydroxyphenyl methylase / 3-demethylubiquinone-9 3-methyltransferase: D781_3062.
